Ubiquinone and other terpenoid-quinone biosynthesis in Peptostreptococcus anaerobius (metagenomic species pangenome msp_0935)
Subsystem of Gut microbiome atlas model msp_0935, a genome-scale metabolic model of Peptostreptococcus anaerobius (metagenomic species pangenome msp_0935). It holds 7 reactions.
The model file names no subsystems; reactions are grouped by the subsystem or pathway that their identifiers have in BiGG, VMH, KEGG or MetaCyc, so a group may be only a fragment of its pathway.

- 2-Oxoglutarate + L-Tyrosine <=> L-Glutamate + p-hydroxyphenylpyruvate in the cytosol. L-Tyrosine:2-oxoglutarate aminotransferase (EC 2.6.1.1, 2.6.1.1, 2.6.1.9, 2.6.1.5, 2.6.1.57, 2.6.1.9), no gene assigned.
- ATP + CoA + H+ + 4-Coumarate => PPi + AMP + 4-Coumaroyl-CoA in the cytosol. 4-Coumarate:CoA ligase (AMP-forming) (EC 6.2.1.12), no gene assigned.
- S-Adenosyl-L-methionine + 2-Octaprenyl-6-methoxy-1,4-benzoquinone => S-Adenosyl-homocysteine + H+ + 2-Octaprenyl-3-methyl-6-methoxy-1,4-benzoquinone in the cytosol. rxn03397 (EC 2.1.1.-), no gene assigned.
- S-Adenosyl-L-methionine + Demethylphylloquinone => S-Adenosyl-homocysteine + H+ + Vitamin K1 in the cytosol. rxn04674 (EC 2.1.1.-), no gene assigned.
- S-Adenosyl-L-methionine + H+ + 2dmmq7 => S-Adenosyl-homocysteine + mql7 in the cytosol. s-adenosylmethione:2-demethylmenaquinol methyltransferase (EC 2.1.1.-), no gene assigned.
- S-Adenosyl-L-methionine + 2-Methyl-6-phytylquinol => S-Adenosyl-homocysteine + H+ + 2,3-Dimethyl-5-phytylquinol in the cytosol. rxn07332 (EC 2.1.1.-, 2.1.1.295), no gene assigned.
- 2-Oxoglutarate + H+ + Isochorismate => CO2 + 2-Succinyl-5-enolpyruvyl-6-hydroxy-3-cyclohexene-1-carboxylate in the cytosol. 2-succinyl-5-enolpyruvyl-6-hydroxy-3-cyclohexene-1-carboxylate (EC 2.2.1.9), no gene assigned.